AGORA 1.03 Aeromonas hydrophila subsp. hydrophila ATCC 7966: Terpenoid backbone biosynthesis
Organism: Aeromonas hydrophila subsp. hydrophila ATCC 7966
14 reactions and 7 genes.

reaction | equation | compartment | EC | gene rule | PMID
DXPS: 1-deoxy-D-xylulose 5-phosphate synthase | Glyceraldehyde 3-phosphate + H+ + pyruvate => CO2 + 1-deoxy-D-xylulose 5-phosphate | cytosol | 2.2.1.7 | 380703.5.peg.3170 | -
DXPRIr: 1-deoxy-D-xylulose reductoisomerase, reversible | 1-deoxy-D-xylulose 5-phosphate + H+ + NADPH <=> 2-C-methyl-D-erythritol 4-phosphate + NADP+ | cytosol | - | g.26547.CDS.1477 | -
MEPCT: 2-C-methyl-D-erythritol 4-phosphate cytidylyltransferase | 2-C-methyl-D-erythritol 4-phosphate + CTP + H+ => 4-(cytidine 5-diphospho)-2-C-methyl-D-erythritol + Diphosphate | cytosol | 2.7.7.60 | g.26547.CDS.135 | -
CDPMEK: 4-(cytidine 5-diphospho)-2-C-methyl-D-erythritol kinase | 4-(cytidine 5-diphospho)-2-C-methyl-D-erythritol + ATP => 2-phospho-4-(cytidine 5-diphospho)-2-C-methyl-D-erythritol + ADP + H+ | cytosol | 2.7.1.148 | unknown gene | -
MECDPS: 2-C-methyl-D-erythritol 2,4-cyclodiphosphate synthase | 2-phospho-4-(cytidine 5-diphospho)-2-C-methyl-D-erythritol => 2-C-methyl-D-erythritol 2,4-cyclodiphosphate + CMP | cytosol | 4.6.1.12 | g.26547.CDS.272 | -
MECDPDH2: 2C-methyl-D-erythritol 2,4 cyclodiphosphate dehydratase | 2-C-methyl-D-erythritol 2,4-cyclodiphosphate + NADH => 1-hydroxy-2-methyl-2-(E)-butenyl 4-diphosphate + H2O + NAD+ | cytosol | - | g.26547.CDS.1530 | -
DMPPS: 1-hydroxy-2-methyl-2-(E)-butenyl 4-diphosphate reductase (dmpp) | 1-hydroxy-2-methyl-2-(E)-butenyl 4-diphosphate + H+ + NADH => Dimethylallyl diphosphate + H2O + NAD+ | cytosol | 1.17.1.2 | g.26547.CDS.703 | -
DMPPS2r: 4-hydroxy-3-methylbut-2-enyl diphosphate reductase (NADP), reversible | 1-hydroxy-2-methyl-2-(E)-butenyl 4-diphosphate + H+ + NADPH <=> Dimethylallyl diphosphate + H2O + NADP+ | cytosol | - | g.26547.CDS.703 | -
IPDPS: 1-hydroxy-2-methyl-2-(E)-butenyl 4-diphosphate reductase (ipdp) | 1-hydroxy-2-methyl-2-(E)-butenyl 4-diphosphate + H+ + NADH => H2O + Isopentenyl diphosphate + NAD+ | cytosol | 1.17.1.2 | g.26547.CDS.703 | -
GGTT: geranylgeranyltranstransferase | 2-trans,6-trans,10-trans-geranylgeranyl diphosphate(3-) + Isopentenyl diphosphate => all-trans-Pentaprenyl diphosphate + Diphosphate | cytosol | 2.5.1.81 | g.26547.CDS.364 | -
PPTT: trans-pentaprenyltranstransferase | Isopentenyl diphosphate + all-trans-Pentaprenyl diphosphate => all-trans-Hexaprenyl diphosphate + Diphosphate | cytosol | 2.5.1.- | g.26547.CDS.364 | -
HEXTT: trans-hexaprenyltranstransferase | all-trans-Hexaprenyl diphosphate + Isopentenyl diphosphate => all-trans-Heptaprenyl diphosphate + Diphosphate | cytosol | 2.5.1.- | g.26547.CDS.364 | -
HETT: all-trans-Heptaprenyltransferase | all-trans-Heptaprenyl diphosphate + Isopentenyl diphosphate => all-trans-Octaprenyl diphosphate + Diphosphate | cytosol | - | g.26547.CDS.364 | -
IPDPS2: isopentenyl-diphosphateNAD(P)+ oxidoreductase | 1-hydroxy-2-methyl-2-(E)-butenyl 4-diphosphate + H+ + NADPH => H2O + Isopentenyl diphosphate + NADP+ | cytosol | - | g.26547.CDS.703 | -

Genes: g.26547.CDS.703, g.26547.CDS.1477, 380703.5.peg.3170, g.26547.CDS.364, g.26547.CDS.1530, g.26547.CDS.272, g.26547.CDS.135